224308.43 (emmamglass/ProbioticsAndWomensHealth): Terpenoid backbone biosynthesis
Organism: Bacillus subtilis subsp. subtilis str. 168
15 reactions and 14 genes.
The model file names no subsystems; reactions are grouped by the subsystem or pathway that their identifiers have in BiGG, VMH, KEGG or MetaCyc, so a group may be only a fragment of its pathway.
The model names genes by KEGG entries, such as bsr:I33_2589. These are probably homologs, not this organism's own genes.

1. (E)-4-hydroxy-3-methylbut-2-en-1-yl-diphosphate:oxidized ferredoxin (rxn32619_c), EC 1.17.7.1
   2-C-methyl-D-erythritol2-4-cyclodiphosphate + 2 Reducedferredoxin + 2 H+ ⇌ 1-Hydroxy-2-methyl-2-butenyl 4-diphosphate + 2 Oxidizedferredoxin + H2O  (cytosol)
   Genes: bsr:I33_2589 or azz:DEW08_08080

2. (E)-4-hydroxy-3-methylbut-2-en-1-yl diphosphate reductase (rxn26481_c), EC 1.17.1.2
   NADH + H+ + 1-Hydroxy-2-methyl-2-butenyl 4-diphosphate → DMAPP + H2O + NAD  (cytosol)
   Genes: mtho:MOTHE_c13140 or bsu:BSU25160

3. (2E,6E)-farnesyl diphosphate synthetase (rxn38135_c), EC 2.5.1.1
   Isopentenyldiphosphate + DMAPP → PPi + H+ + Geranyldiphosphate  (cytosol)
   Genes: bsu:BSU24280 or mthm:FZP57_02390

4. (2E,6E)-farnesyl diphosphate synthase (rxn38104_c), EC 2.5.1.10
   Geranyldiphosphate + Isopentenyldiphosphate → PPi + H+ + Farnesyldiphosphate  (cytosol)
   Genes: bsu:BSU24280 or mthm:FZP57_02390

5. Heppp Synthase (rxn29019_c), EC 2.5.1.30
   Farnesyldiphosphate + 4 Isopentenyldiphosphate → all-trans-Heptaprenyl diphosphate + 4 PPi + 4 H+  (cytosol)
   Genes: bsu:BSU22760 or bsr:I33_2334

6. Trans,Trans-Farnesyl-Diphosphate:Isopentenyl-Diphosphate Farnesyltranstransferase (rxn38099_c), EC 2.5.1.29
   Isopentenyldiphosphate + Farnesyldiphosphate → PPi + H+ + Geranylgeranyl diphosphate  (cytosol)
   Genes: bsu:BSU24280 or mthm:FZP57_02390

7. Isopentenylpyrophosphate Isomerase (rxn19936_c), EC 5.3.3.2
   Isopentenyldiphosphate ⇌ DMAPP  (cytosol)
   Genes: bsu:BSU22870

8. (E)-4-hydroxy-3-methylbut-2-en-1-yl diphosphate reductase (rxn19956_c), EC 1.17.1.2
   NADPH + H+ + 1-Hydroxy-2-methyl-2-butenyl 4-diphosphate → H2O + NADP + Isopentenyldiphosphate  (cytosol)
   Genes: mtho:MOTHE_c13140 or bsu:BSU25160

9. Di-Trans,Poly-Cis-Decaprenyl-Diphosphate:Isopentenyl-Diphosphate (rxn32376_c), EC 2.5.1.31
   7 Isopentenyldiphosphate + trans,trans,cis-Geranylgeranyl diphosphate → Bactoprenyl diphosphate + 7 PPi + 7 H+  (cytosol)
   Genes: bsu:BSU16530

10. Isopentenyl Phosphate Kinase (rxn20839_c), EC 2.7.4.-, 2.7.4.26
   Isopentenyl phosphate + ATP + H+ ⇌ ADP + Isopentenyldiphosphate  (cytosol)

11. 1-Deoxy-D-xylulose-5-phosphate isomeroreductase (rxn19646_c), EC 1.1.1.267
   2-C-methyl-D-erythritol4-phosphate + NADP ⇌ 1-deoxy-D-xylulose5-phosphate + NADPH + H+  (cytosol)
   Genes: bsu:BSU16550

12. 2-C-methyl-D-erythritol 2,4-cyclodiphosphate synthase (rxn28646_c), EC 4.6.1.12
   CMP + 2-C-methyl-D-erythritol2-4-cyclodiphosphate → 2-phospho-4--cytidine5-diphospho-2-C-methyl-D-erythritol  (cytosol)
   Genes: bsu:BSU00910

13. Cdp-Me Kinase (rxn27525_c), EC 2.7.1.148
   4--cytidine5-diphospho-2-C-methyl-D-erythritol + ATP ⇌ ADP + H+ + 2-phospho-4--cytidine5-diphospho-2-C-methyl-D-erythritol  (cytosol)
   Genes: bsl:A7A1_1821

14. Protein-S Isoprenylcysteine O-Methyltransferase (rxn33099_c), EC 2.1.1.100
   Protein C-terminal S-farnesyl-L-cysteine + S-Adenosyl-L-methionine ⇌ Protein C-terminal S-farnesyl-L-cysteine methyl ester + S-Adenosyl-homocysteine  (cytosol)
   Genes: xom:XOO0023

15. (R)-Mevalonate:NADP+ oxidoreductase (CoA acylating) (rxn01501_c), EC 1.1.1.34
   Mevalonic acid + 2 NADP + CoA ⇌ 2 NADPH + 2 H+ + HMG-CoA  (cytosol)